LYSINE METABOLISM in an organism or community that the file does not name
Subsystem of reduced_model_S7 (LewisLabUCSD/iCHO3K), a genome-scale metabolic model of an organism or community that the file does not name. It holds 20 reactions and 48 genes.

- h2o + NAD+ + 2,3,4,5-tetrahydropyridine-2-carboxylate <-> 2 H+ + NADH + l 2 aminoadipate 6 semialdehyde c6h11no3 in the cytosol. Delta-1-Piperideine-6-carboxylate dehydrogenase, encoded by Aldh7a1.
- H+ + h2o + 2,3,4,5-tetrahydropyridine-2-carboxylate <-> l 2 aminoadipate 6 semialdehyde c6h11no3 in the cytosol. AAPSAS, encoded by Aldh7a1.
- h2o + NAD+ + l 2 aminoadipate 6 semialdehyde c6h11no3 <-> 2 H+ + NADH + l 2 aminoadipate c6h10no4 in the cytosol. L-2-Aminoadipate-6-semialdehyde:NAD+ 6-oxidoreductase Lysine degradation EC:1.2.1.31, encoded by Aldh7a1.
- 2-oxoglutarate [mitochondrion] + l 2 aminoadipate c6h10no4 [cytosol] <-> 2-oxoglutarate [cytosol] + l 2 aminoadipate c6h10no4 [mitochondrion]. L-2-aminoadipate shuttle (cytosol/mitochondria), encoded by Slc25a21.
- 2-oxoglutarate + l 2 aminoadipate c6h10no4 <-> l-glutamate(1-) + 2 oxoadipate c6h6o5 in the cytosol. 2-aminoadipate transaminase, irreversible, encoded by Aadat.
- o2 + 2-oxoglutarate + 4-trimethylammoniobutanoate -> co2 + succinate + l-carnitine in the cytosol. 4-Trimethylammoniobutanoate,2-oxoglutarate:oxygen oxidoreductase (3-hydroxylating) (EC 1.14.11.1), encoded by Bbox1.
- H+ + o2 + 2-oxoglutarate + peptidyl-l-lysine -> h2o + co2 + succinate + 5-Hydroxylysine in the cytosol. Protein Lysine, 2-Oxoglutarate:Oxygen Oxidoreductase (5-Hydroxylating), encoded by Plod1 or Plod3 or Plod2 or Cercam.
- o2 + 2-oxoglutarate + n6,n6,n6-trimethyl-l-lysine -> co2 + succinate + 3-hydroxy-n6,n6,n6-trimethyl-l-lysine in the cytosol. trimethyllysine dioxygenase (EC 1.14.11.8), encoded by Tmlhe.
- H+ + 3-hydroxy-n6,n6,n6-trimethyl-l-lysine -> glycine + 4-trimethylammoniobutanal in the cytosol. glycine hydroxymethyltransferase (EC 4.1.2.-), encoded by Shmt1.
- h2o + NAD+ + 4-trimethylammoniobutanal -> 2 H+ + NADH + 4-trimethylammoniobutanoate in the cytosol. 4-trimethylaminobutyraldehyde dehydrogenase (EC 1.2.1.47), encoded by Aldh9a1.
- CoA + NAD+ + 2 oxoadipate c6h6o5 -> NADH + co2 + glutaryl coenzyme a in the mitochondrion. 2-Oxoadipate:lipoamde 2-oxidoreductase(decarboxylating and acceptor-succinylating) (mitochondria) (EC 1.2.1.52, 1.2.4.2, 1.8.1.4), encoded by (Ogdh and Dlst and Dld) or (Ogdhl and Dlst and Dld) or (Dhtkd1 and Dlst and Dld).
- h2o + 5-phosphonooxy-l-lysine -> ammonium + phosphate + l 2 aminoadipate 6 semialdehyde c6h11no3 in the cytosol. 5-phosphonooxy-L-lysine phosphate-lyase (EC 4, 4.2.3.134), encoded by Phykpl.
- s-adenosyl-l-methionine + peptidyl-l-lysine -> s-adenosyl-l-homocysteine + protein n6-methyl-l-lysine in the cytosol. HMR 6975, encoded by Kmt2e or Kmt2c or Setd1a or Suv39h1 or Dot1l or Kmt2b or Nsd2 or Kmt5b or Ash1l or Kmt2a or Kmt5c or Setdb2 or Setd1b or Setdb1 or Setd7 or Nsd3 or Suv39h2 or Nsd1 or Kmt2d or Ehmt1 or Setd2 or Kmt5a or Smyd3 or Ehmt2.
- s-adenosyl-l-methionine + protein n6-methyl-l-lysine -> s-adenosyl-l-homocysteine + protein n6,n6-dimethyl-l-lysine in the cytosol. S-Adenosyl-L-Methionine:Cytochrome-C-L-Lysine N6-Methyltransferase, encoded by Kmt2e or Kmt2c or Setd1a or Suv39h1 or Dot1l or Kmt2b or Nsd2 or Kmt5b or Ash1l or Kmt2a or Kmt5c or Setdb2 or Setd1b or Setdb1 or Setd7 or Nsd3 or Suv39h2 or Nsd1 or Kmt2d or Ehmt1 or Setd2 or Kmt5a or Smyd3 or Ehmt2.
- s-adenosyl-l-methionine + protein n6,n6-dimethyl-l-lysine -> s-adenosyl-l-homocysteine + protein n6,n6,n6-trimethyl-l-lysine in the cytosol. S-Adenosyl-L-Methionine:Cytochrome-C-L-Lysine N6-Methyltransferase, encoded by Kmt2e or Kmt2c or Setd1a or Suv39h1 or Dot1l or Kmt2b or Nsd2 or Kmt5b or Ash1l or Kmt2a or Kmt5c or Setdb2 or Setd1b or Setdb1 or Setd7 or Nsd3 or Suv39h2 or Nsd1 or Kmt2d or Ehmt1 or Setd2 or Kmt5a or Smyd3 or Ehmt2.
- h2o + protein n6,n6,n6-trimethyl-l-lysine -> H+ + n6,n6,n6-trimethyl-l-lysine in the cytosol. Signal Peptidase I, encoded by Spcs1 or Spcs2 or LOC100766720 or Sec11a or Sec11c.
- H+ + 2-oxoglutarate + NADPH + l-lysinium(1+) -> h2o + NADP+ + l-saccharopinate(1-) in the mitochondrion. saccharopine dehydrogenase (NADP, L-lysine forming), mitochondrial (EC 1.5.1.8), encoded by Aass.
- h2o + NAD+ + l-saccharopinate(1-) <-> H+ + l-glutamate(1-) + NADH + l 2 aminoadipate 6 semialdehyde c6h11no3 in the mitochondrion. N6-(L-1,3-Dicarboxypropyl)-L-lysine:NAD+ oxidoreductase; N6-(L-1,3-Dicarboxypropyl)-L-lysine:NAD+ oxidoreductase (L-glutamate-forming) Lysine degradation EC:1.5.1.9, encoded by Sccpdh or Aass.
- h2o + NAD+ + l 2 aminoadipate 6 semialdehyde c6h11no3 -> 2 H+ + NADH + l 2 aminoadipate c6h10no4 in the mitochondrion. L-aminoadipate-semialdehyde dehydrogenase (NADH), mitochondrial (EC 1.2.1.31), encoded by Aldh7a1.
- h2o + NADP+ + l-saccharopinate(1-) -> H+ + l-glutamate(1-) + NADPH + l 2 aminoadipate 6 semialdehyde c6h11no3 in the mitochondrion. saccharopine dehydrogenase (NAD, L-glutamate forming), mitochondrial (EC 1.5.1.10, 1.5.1.9), encoded by Sccpdh or Aass.